16bestgem Phaeodactylum tricornutum: aliphatic glucosinolate biosynthesis, side chain elongation cycle
Organism: Phaeodactylum tricornutum
5 reactions.

reaction | equation | compartment | EC | gene rule | PMID
RXN-18201 | 3-carboxy-10-(methylsulfanyl)-2-oxodecanoate + H+ → 10-(methylsulfanyl)-2-oxodecanoate + CO2 | cytosol | - | - | -
RXN-18203 | 3-carboxy-9-(methylsulfanyl)-2-oxononanoate + H+ → CO2 + 9-(methylsulfanyl)-2-oxononanoate | cytosol | - | - | -
RXN-18205 | 3-carboxy-8-(methylsulfanyl)-2-oxooctanoate + H+ → 8-(methylsulfanyl)-2-oxooctanoate + CO2 | cytosol | - | - | -
RXN-18207 | 3-carboxy-7-(methylsulfanyl)-2-oxoheptanoate + H+ → 7-(methylsulfanyl)-2-oxoheptanoate + CO2 | cytosol | - | - | -
RXN-18209 | 3-carboxy-6-(methylsulfanyl)-2-oxohexanoate + H+ → 6-(methylsulfanyl)-2-oxohexanoate + CO2 | cytosol | - | - | -